One subsystem of AGORA2 Escherichia coli P0304816 12, a genome-scale metabolic model of Escherichia coli P0304816 12, version 2.01: 30 reactions and 22 genes.

- D-Arabinose 5-phosphate + H2O + Phosphoenolpyruvate ⇌ 3-Deoxy-D-manno-octulosonate 8-phosphate + phosphate in the cytosol. 3-deoxy-D-manno-octulosonic-acid 8-phosphate synthease, reversible (EC 2.5.1.55), encoded by ECP030481612_RS05955. MetaNetX MNXR3176.
- H2O + 3-Deoxy-D-manno-octulosonate 8-phosphate → 3-Deoxy-D-manno-2-octulosonate + phosphate in the cytosol. 3-deoxy-manno-octulosonate-8-phosphatase (EC 3.1.3.45), encoded by ECP030481612_RS17590. MetaNetX MNXR3175.
- CTP + 3-Deoxy-D-manno-2-octulosonate → CMP-3-deoxy-D-manno-octulosonate + Diphosphate in the cytosol. 3-deoxy-manno-octulosonate cytidylyltransferase (EC 2.7.7.38), encoded by ECP030481612_RS11390. MetaNetX MNXR69298.
- CMP-3-deoxy-D-manno-octulosonate + KDO-lipid IV(A) ⇌ CMP + H+ + KDO(2)-lipid IV(A) in the cytosol. 3-deoxy-D-manno-octulosonic acid transferase (EC 2.4.99.13), no gene assigned. MetaNetX MNXR3620.
- Dodecanoyl-ACP (n-C12:0ACP) + KDO(2)-lipid IV(A) → acyl carrier protein + KDO(2)-lipid IV(A) with laurate in the cytosol. Endotoxin Synthesis (lauroyl transferase) (EC 2.3.1.-), encoded by ECP030481612_RS09045 or ECP030481612_RS12730 or ECP030481612_RS04770. MetaNetX MNXR37169.
- KDO(2)-lipid IV(A) with laurate + Myristoyl-ACP (n-C14:0ACP) → acyl carrier protein + KDO(2)-lipid (A) in the cytosol. Endotoxin Synthesis (myristoyl transferase) (EC 2.3.1.-), no gene assigned. MetaNetX MNXR26675.
- ADP-L-glycero-D-manno-heptose + KDO(2)-lipid (A) → ADP + H+ + heptosyl-kdo2-lipidA in the cytosol. heptosyltransferase I (LPS core synthesis) (EC 2.4.1.-), encoded by ECP030481612_RS20045. MetaNetX MNXR2941.
- ADP-L-glycero-D-manno-heptose + heptosyl-kdo2-lipidA → ADP + H+ + heptosyl-heptosyl-kdo2-lipidA in the cytosol. heptosyltransferase II (LPS core synthesis) (EC 2.4.1.-), encoded by ECP030481612_RS20040. MetaNetX MNXR2942.
- ATP + heptosyl-heptosyl-kdo2-lipidA → ADP + H+ + phospho-heptosyl-heptosyl-kdo2-lipidA in the cytosol. LPS heptose kinase I (LPS core synthesis) (EC 2.7.1.166), encoded by ECP030481612_RS20075. MetaNetX MNXR69227.
- ADP-L-glycero-D-manno-heptose + phospho-heptosyl-heptosyl-kdo2-lipidA → ADP + H+ + heptosyl-phospho-heptosyl-heptosyl-kdo2-lipidA in the cytosol. heptosyltransferase III (LPS core synthesis) (EC 2.4.1.-), encoded by ECP030481612_RS20085. MetaNetX MNXR83108.
- ATP + heptosyl-phospho-heptosyl-heptosyl-kdo2-lipidA → ADP + H+ + phospho-heptosyl-phospho-heptosyl-heptosyl-kdo2-lipidA in the cytosol. LPS heptose kinase II (LPS core synthesis) (EC 2.7.1.167), encoded by ECP030481612_RS20065. MetaNetX MNXR69228.
- CMP-3-deoxy-D-manno-octulosonate + phospho-heptosyl-phospho-heptosyl-heptosyl-kdo2-lipidA → CMP + H+ + kdo-phospho-heptosyl-phospho-heptosyl-heptosyl-kdo2-lipidA in the cytosol. 3-deoxy-D-manno-octulosonic acid transferase III (LPS core biosynthesis) (EC 2.4.99.12), no gene assigned. MetaNetX MNXR69478.
- dTDP-L-rhamnose + kdo-phospho-heptosyl-phospho-heptosyl-heptosyl-kdo2-lipidA → dTDP + H+ + inner core oligosaccharide lipid A (E coli) in the cytosol. rhamnosyltransferase I (LPS core biosynthesis) (EC 2.4.1.-), no gene assigned. MetaNetX MNXR94267.
- inner core oligosaccharide lipid A (E coli) + UDPglucose → glucosyl-inner core oligosaccharide lipid A + H+ + UDP in the cytosol. glucosyltransferase I (LPS core synthesis) (EC 2.4.1.-), encoded by ECP030481612_RS20080. MetaNetX MNXR94192.
- glucosyl-inner core oligosaccharide lipid A + UDPglucose → galactosyl-glucosyl-inner core oligosaccharide lipid A + H+ + UDP in the cytosol. galactosyltransferase I (LPS core synthesis) (EC 2.4.1.-), no gene assigned. MetaNetX MNXR69104.
- galactosyl-glucosyl-inner core oligosaccharide lipid A + UDPglucose → glucosyl-galactosyl-glucosyl-inner core oligosaccharide lipid A + H+ + UDP in the cytosol. glucosyltransferase II (LPS core synthesis) (EC 2.4.1.-), encoded by ECP030481612_RS20070. MetaNetX MNXR69158.
- glucosyl-galactosyl-glucosyl-inner core oligosaccharide lipid A + UDPglucose → glucosyl-glucosyl-galactosyl-glucosyl-inner core oligosaccharide lipid A + H+ + UDP in the cytosol. glucosyltransferase III (LPS core synthesis) (EC 2.4.1.-), no gene assigned. MetaNetX MNXR69159.
- ADP-L-glycero-D-manno-heptose + glucosyl-glucosyl-galactosyl-glucosyl-inner core oligosaccharide lipid A → ADP + core oligosaccharide lipid A + H+ in the cytosol. heptosyltransferase IV (LPS core synthesis) (EC 2.4.1.56), encoded by ECP030481612_RS20055. MetaNetX MNXR83109.
- CMP-3-deoxy-D-manno-octulosonate + 2,3,23-Tetrakis(beta-hydroxymyristoyl)-D-glucosaminyl-1,6-beta-D-glucosamine 1,4-bisphosphate → CMP + H+ + KDO-lipid IV(A) in the cytosol. 3-deoxy-D-manno-octulosonic acid transferase (EC 2.4.99.12), no gene assigned. MetaNetX MNXR3619.
- Sedoheptulose 7-phosphate ⇌ D-Glycero-D-manno-heptose 7-phosphate in the cytosol. sedoheptulose 7-phosphate isomerase (reversible) (EC 5.3.1.-), no gene assigned. MetaNetX MNXR19002.
- ATP + D-Glycero-D-manno-heptose 7-phosphate → ADP + D-Glycero-D-manno-heptose 1,7-bisphosphate + H+ in the cytosol. D-glycero-D-manno-heptose 7-phosphate kinase (EC 2.7.1.167, 2.7.7.70), no gene assigned. MetaNetX MNXR58824.
- D-Glycero-D-manno-heptose 1,7-bisphosphate + H2O → D-Glycero-D-manno-heptose 1-phosphate + phosphate in the cytosol. D-glycero-D-manno-heptose 1,7-bisphosphate phosphatase (EC 3.1.3.82, 3.1.3.83), encoded by ECP030481612_RS21270. MetaNetX MNXR2786.
- ATP + D-Glycero-D-manno-heptose 1-phosphate + H+ → ADP-D-glycero-D-manno-heptose + Diphosphate in the cytosol. D-glycero-D-manno-hepose 1-phosphate adenyltransferase (EC 2.7.1.167, 2.7.7.70), no gene assigned. MetaNetX MNXR74523.
- ADP-D-glycero-D-manno-heptose → ADP-L-glycero-D-manno-heptose in the cytosol. ADP-D-glycero-D-manno-heptose epimerase (EC 5.1.3.20), encoded by ECP030481612_RS20035. MetaNetX MNXR74422.
- dTDP-4-dehydro-6-deoxy-L-mannose(2-) + H+ + NADPH ⇌ dTDP-L-rhamnose + NADP+ in the cytosol. dTDP-4-dehydrorhamnose reductase, reversible (EC 1.1.1.133), encoded by ECP030481612_RS09955. MetaNetX MNXR69950.
- H2O + UDP-3-O-(3-hydroxytetradecanoyl)-N-acetylglucosamine → Acetate + UDP-3-O-(3-hydroxytetradecanoyl)-D-glucosamine in the cytosol. UDP-3-O-acetylglucosamine deacetylase (EC 3.5.1.108), encoded by ECP030481612_RS00300. MetaNetX MNXR56025.
- (R)-3-Hydroxytetradecanoyl-[acyl-carrier protein] + UDP-3-O-(3-hydroxytetradecanoyl)-D-glucosamine → acyl carrier protein + H+ + UDP-2,3-bis(3-hydroxytetradecanoyl)glucosamine in the cytosol. UDP-3-O-(3-hydroxymyristoyl)glucosamine acyltransferase (EC 2.3.1.191), encoded by ECP030481612_RS00710. MetaNetX MNXR38093.
- 2,3-Bis(3-hydroxytetradecanoyl)-beta-D-glucosaminyl 1-phosphate + UDP-2,3-bis(3-hydroxytetradecanoyl)glucosamine → H+ + Lipid A Disaccharide + UDP in the cytosol. Lipid A disaccaride synthase (EC 2.4.1.182), encoded by ECP030481612_RS00725. MetaNetX MNXR55674.
- ATP + Lipid A Disaccharide → ADP + H+ + 2,3,23-Tetrakis(beta-hydroxymyristoyl)-D-glucosaminyl-1,6-beta-D-glucosamine 1,4-bisphosphate in the cytosol. Tetraacyldisaccharide 4kinase (EC 2.7.1.130), encoded by ECP030481612_RS11405. MetaNetX MNXR5010.
- H2O + UDP-2,3-bis(3-hydroxytetradecanoyl)glucosamine → 2 H+ + 2,3-Bis(3-hydroxytetradecanoyl)-beta-D-glucosaminyl 1-phosphate + UMP in the cytosol. UDP-sugar hydrolase (EC 3.6.1.45), encoded by ECP030481612_RS02650. MetaNetX MNXR5314.

Subsystem: Lipopolysaccharide biosynthesis